# Aminoacyl-tRNA biosynthesis - Achromobacter sp. ES-001
KEGG pathway acha00970
Organism: Achromobacter sp. ES-001 (Prokaryotes > Bacteria > Betaproteobacteria > Achromobacter)
Projected from a reference pathway through KEGG orthologs, so not all of it need apply to this organism.
Class: Genetic Information Processing > Translation

Reactions:
* L-Asparaginyl-tRNA(Asn) => L-Aspartyl-tRNA(Asn). L-Asparaginyl-tRNA(Asn) + L-Glutamate + Orthophosphate + ADP <=> L-Aspartyl-tRNA(Asn) + L-Glutamine + ATP + H2O (R04212, EC 6.3.5.6). Catalysed by aspartyl-tRNA(Asn)/glutamyl-tRNA(Gln) amidotransferase subunit A: KYT87_13395, KYT87_25365, gatA (KYT87_28215), KYT87_28585; aspartyl-tRNA(Asn)/glutamyl-tRNA(Gln) amidotransferase subunit B: gatB (KYT87_28220); aspartyl-tRNA(Asn)/glutamyl-tRNA(Gln) amidotransferase subunit C: gatC (KYT87_28210).
* Glutaminyl-tRNA => L-Glutamyl-tRNA(Gln). Glutaminyl-tRNA + L-Glutamate + Orthophosphate + ADP <=> L-Glutamyl-tRNA(Gln) + L-Glutamine + ATP + H2O (R03905, EC 6.3.5.7). Catalysed by aspartyl-tRNA(Asn)/glutamyl-tRNA(Gln) amidotransferase subunit A: KYT87_13395, KYT87_25365, gatA, KYT87_28585; aspartyl-tRNA(Asn)/glutamyl-tRNA(Gln) amidotransferase subunit B: gatB; aspartyl-tRNA(Asn)/glutamyl-tRNA(Gln) amidotransferase subunit C: gatC.
* L-Glutamate => L-Glutamyl-tRNA(Glu). tRNA(Glu) + L-Glutamate + ATP <=> L-Glutamyl-tRNA(Glu) + Diphosphate + AMP (R05578, EC 6.1.1.17). Catalysed by glutamyl-tRNA synthetase: gltX (KYT87_02740).

Other genes on the map:
* KYT87_03335: tRNA-Ala [K14218]
* KYT87_08740: tRNA-Ala [K14218]
* KYT87_10610: tRNA-Ala [K14218]
* KYT87_23030: tRNA-Ala [K14218]
* KYT87_23045: tRNA-Ala [K14218]
* KYT87_01950: tRNA-Arg [K14219]
* KYT87_19120: tRNA-Arg [K14219]
* KYT87_19130: tRNA-Arg [K14219]
* KYT87_19135: tRNA-Arg [K14219]
* KYT87_19900: tRNA-Arg [K14219]
* KYT87_22420: tRNA-Arg [K14219]
* KYT87_00770: tRNA-Asn [K14220]
* KYT87_07615: tRNA-Asn [K14220]
* KYT87_23040: tRNA-Asp [K14221]
* KYT87_23055: tRNA-Asp [K14221]
* KYT87_04620: tRNA-Cys [K14222]
* KYT87_25110: tRNA-Gln [K14223]
* KYT87_23035: tRNA-Glu [K14224]
* KYT87_23050: tRNA-Glu [K14224]
* KYT87_05150: tRNA-Gly [K14225]
* KYT87_05240: tRNA-Gly [K14225]
* KYT87_05345: tRNA-Gly [K14225]
* KYT87_26000: tRNA-Gly [K14225]
* KYT87_29455: tRNA-Gly [K14225]
* KYT87_19655: tRNA-His [K14226]
* KYT87_03330: tRNA-Ile [K14227]
* KYT87_08735: tRNA-Ile [K14227]
* KYT87_05825: tRNA-Leu [K14228]
* KYT87_08360: tRNA-Leu [K14228]
* KYT87_08370: tRNA-Leu [K14228]
* KYT87_08375: tRNA-Leu [K14228]
* KYT87_16975: tRNA-Leu [K14228]
* KYT87_26125: tRNA-Leu [K14228]
* KYT87_03575: tRNA-Lys [K14229]
* KYT87_03655: tRNA-Lys [K14229]
* KYT87_07635: tRNA-Met [K14230]
* KYT87_07895: tRNA-Met [K14230]
* KYT87_08305: tRNA-Met [K14230]
* KYT87_09200: tRNA-Ile [K14230]
* KYT87_27010: tRNA-Phe [K14231]
* KYT87_27015: tRNA-Phe [K14231]
* KYT87_09945: tRNA-Pro [K14232]
* KYT87_22185: tRNA-Pro [K14232]
* KYT87_27710: tRNA-Pro [K14232]
* KYT87_02900: tRNA-Ser [K14233]
* KYT87_05695: tRNA-Ser [K14233]
* KYT87_05805: tRNA-Ser [K14233]
* KYT87_19145: tRNA-Ser [K14233]
* KYT87_00795: tRNA-Thr [K14234]
* KYT87_07610: tRNA-Thr [K14234]
* KYT87_29450: tRNA-Thr [K14234]
* KYT87_29440: tRNA-Trp [K14235]
* KYT87_29460: tRNA-Tyr [K14236]
* KYT87_03010: tRNA-Val [K14237]
* KYT87_08405: tRNA-Val [K14237]
* KYT87_09755: tRNA-Val [K14237]
* KYT87_01595: tRNA-Sec [K14238]
